One subsystem of The Consensus Genome-Scale Metabolic Model of Yeast (SystemsBioinformatics/pub-data), a genome-scale metabolic model of Saccharomyces cerevisiae S288C: 21 reactions and 27 genes.

1. galactokinase, EC 2.7.1.6
   ATP + D-galactose -> ADP + alpha-D-galactose 1-phosphate + H+  (cytoplasm)
   Genes: GAL1 [YBR020W]
   KEGG R01092; MetaNetX MNXR99985

2. galactose-1-phosphate uridylyltransferase, EC 2.7.7.12
   alpha-D-galactose 1-phosphate + H+ + UTP -> diphosphate + UDP-D-galactose  (cytoplasm)
   Genes: GAL7 [YBR018C]
   KEGG R00502; MetaNetX MNXR100014

3. UDPglucose 4-epimerase, EC 5.1.3.2, 5.1.3.3
   UDP-D-glucose <-> UDP-D-galactose  (cytoplasm)
   Genes: GAL10 [YBR019C]
   KEGG R00291; MetaNetX MNXR143428
   Note: NOTES: MetaNetX ID curated (PR #220) | KEGG ID curated (PR #220)

4. UDPglucose--hexose-1-phosphate uridylyltransferase, EC 2.7.7.12
   alpha-D-galactose 1-phosphate + UDP-D-glucose <-> D-glucose 1-phosphate + UDP-D-galactose  (cytoplasm)
   Genes: GAL7 [YBR018C]
   KEGG R00955; MetaNetX MNXR143436
   Note: NOTES: MetaNetX ID curated (PR #220)

5. phosphoglucomutase, EC 5.4.2.2
   D-glucose 6-phosphate <-> D-glucose 1-phosphate  (cytoplasm)
   Genes: PGM2 [YMR105C] or PGM1 [YKL127W]
   KEGG R08639; MetaNetX MNXR102548

6. UTP-glucose-1-phosphate uridylyltransferase, EC 2.7.7.9
   D-glucose 1-phosphate + H+ + UTP <-> diphosphate + UDP-D-glucose  (cytoplasm)
   Genes: YHL012W or UGP1 [YKL035W]
   KEGG R00289; MetaNetX MNXR143121
   Note: NOTES: MetaNetX ID curated (PR #220)

7. hexokinase (D-fructose:ATP), EC 2.7.1.1
   ATP + D-fructose -> ADP + D-fructose 6-phosphate + H+  (cytoplasm)
   Genes: NGK1 [YLR446W] or HXK1 [YFR053C] or HXK2 [YGL253W]
   KEGG R00760; MetaNetX MNXR106668

8. glucose-6-phosphate isomerase, EC 5.3.1.9
   D-glucose 6-phosphate <-> D-fructose 6-phosphate  (cytoplasm)
   Genes: PGI1 [YBR196C]
   KEGG R00771; MetaNetX MNXR106678
   Note: NOTES: alternative MetaNetX ID MNXR130328 (PR #220)

9. glutamine-fructose-6-phosphate transaminase, EC 2.6.1.16
   D-fructose 6-phosphate + L-glutamine -> alpha-D-glucosamine 6-phosphate + L-glutamate  (cytoplasm)
   Genes: YMR084W or GFA1 [YKL104C]
   KEGG R00768; MetaNetX MNXR106675
   Note: NOTES: alternative MetaNetX ID MNXR124393 (PR #220)

10. N-acetylglucosamine-6-phosphate synthase, EC 2.3.1.4
   acetyl-CoA + alpha-D-glucosamine 6-phosphate <-> coenzyme A + H+ + N-acetyl-D-glucosamine 6-phosphate  (cytoplasm)
   Genes: GNA1 [YFL017C]
   KEGG R02058; MetaNetX MNXR95248
   Note: NOTES: alternative MetaNetX ID MNXR124394 (PR #220)

11. phosphoacetylglucosamine mutase, EC 5.4.2.3
   N-acetyl-D-glucosamine 6-phosphate <-> N-acetyl-alpha-D-glucosamine 1-phosphate  (cytoplasm)
   Genes: PCM1 [YEL058W]
   KEGG R08193; MetaNetX MNXR111765

12. UDP-N-acetylglucosamine diphosphorylase, EC 2.7.7.23
   H+ + N-acetyl-alpha-D-glucosamine 1-phosphate + UTP <-> diphosphate + UDP-N-acetyl-alpha-D-glucosamine  (cytoplasm)
   Genes: QRI1 [YDL103C]
   KEGG R00416; MetaNetX MNXR106519

13. chitin synthase, EC 2.4.1.16
   UDP-N-acetyl-alpha-D-glucosamine -> chitin + H+ + UDP  (cytoplasm)
   Genes: CHS3 [YBR023C] or CHS2 [YBR038W] or CHS1 [YNL192W]
   KEGG R02335; MetaNetX MNXR107446

14. chitin deacetylase, EC 3.5.1.41
   chitin [cytoplasm] + H2O [cytoplasm] -> acetate [cytoplasm] + chitosan [cell envelope] + H+ [cytoplasm]
   Genes: CDA1 [YLR307W] or CDA2 [YLR308W]
   KEGG R02333; MetaNetX MNXR107444
   Note: NOTES: alternative MetaNetX ID MNXR96718 (PR #220)

15. phosphoglucosamine mutase, EC 5.4.2.3
   alpha-D-glucosamine 1-phosphate <-> alpha-D-glucosamine 6-phosphate  (cytoplasm)
   Genes: PCM1 [YEL058W]
   KEGG R02060; MetaNetX MNXR102526

16. mannose-6-phosphate isomerase, EC 5.3.1.8
   D-mannose 6-phosphate <-> D-fructose 6-phosphate  (cytoplasm)
   Genes: PMI40 [YER003C]
   KEGG R00772; MetaNetX MNXR106679
   Note: NOTES: alternative MetaNetX ID MNXR124423 (PR #220)

17. hexokinase (D-glucose:ATP), EC 2.7.1.1, 2.7.1.2
   ATP + D-glucose -> ADP + D-glucose 6-phosphate + H+  (cytoplasm)
   Genes: NGK1 [YLR446W] or GLK1 [YCL040W] or HXK1 [YFR053C] or HXK2 [YGL253W] or EMI2 [YDR516C]
   KEGG R00299; MetaNetX MNXR100612
   Note: Alternative Name: ATP D-glucose 6-phosphotransferase

18. hexokinase (D-mannose:ATP), EC 2.7.1.1
   ATP + D-mannose -> ADP + D-mannose 6-phosphate + H+  (cytoplasm)
   Genes: NGK1 [YLR446W] or HXK1 [YFR053C] or HXK2 [YGL253W]
   KEGG R01326; MetaNetX MNXR95795

19. phosphomannomutase, EC 5.4.2.8
   D-mannose 1-phosphate <-> D-mannose 6-phosphate  (cytoplasm)
   Genes: SEC53 [YFL045C]
   KEGG R01818; MetaNetX MNXR101729

20. mannose-1-phosphate guanylyltransferase, EC 2.7.7.13
   D-mannose 1-phosphate + GTP + H+ -> diphosphate + GDP-alpha-D-mannose  (cytoplasm)
   Genes: PSA1 [YDL055C]
   KEGG R00885; MetaNetX MNXR101375

21. phosphopentomutase, EC 5.4.2.2, 5.4.2.7
   alpha-D-ribose 1-phosphate(2-) <-> ribose-5-phosphate  (cytoplasm)
   Genes: PGM1 [YKL127W] or PGM2 [YMR105C] or PRM15 [YMR278W]
   MetaNetX MNXR103115

Subsystem: Amino sugar and nucleotide sugar metabolism